Pathway: Tryptophan metabolism - Cellvibrio sp. PSBB023
KEGG pathway ceb00380
Organism: Cellvibrio sp. PSBB023 (Prokaryotes > Bacteria > other Gammaproteobacteria > Cellvibrio)
Projected from a reference pathway through KEGG orthologs, so not all of it need apply to this organism.
Class: Metabolism > Amino acid metabolism

Reactions:
- 3-Hydroxyanthranilate => Cinnavalininate. 2 3-Hydroxyanthranilate + 4 Oxygen <=> Cinnavalininate + 2 Superoxide + 2 Hydrogen peroxide + 2 H+ (R02670, EC 1.11.1.21, 1.11.1.6). Catalysed by catalase: B0D95_08510; catalase-peroxidase: B0D95_00735, B0D95_00785.
- (Indol-3-yl)acetamide => Indole-3-acetate. (Indol-3-yl)acetamide + H2O <=> Indole-3-acetate + Ammonia (R03096, EC 3.5.1.4). Catalysed by amidase: B0D95_17275.
- 2-Oxoadipate => Glutaryl-CoA. 2-Oxoadipate + CoA + NAD+ <=> Glutaryl-CoA + CO2 + NADH + H+ (R01933, EC 1.2.1.-). Catalysed by dihydrolipoyl dehydrogenase: B0D95_03625, B0D95_13645; 2-oxoglutarate dehydrogenase E2 component (dihydrolipoamide succinyltransferase): B0D95_03620.
- Crotonoyl-CoA => (S)-3-Hydroxybutanoyl-CoA. (S)-3-Hydroxybutanoyl-CoA <=> Crotonoyl-CoA + H2O (R03026, EC 4.2.1.17). Catalysed by 3-hydroxyacyl-CoA dehydrogenase / enoyl-CoA hydratase / 3-hydroxybutyryl-CoA epimerase / enoyl-CoA isomerase: B0D95_03980.
- (S)-3-Hydroxybutanoyl-CoA => Acetoacetyl-CoA. (S)-3-Hydroxybutanoyl-CoA + NAD+ <=> Acetoacetyl-CoA + NADH + H+ (R01975, EC 1.1.1.35). Catalysed by 3-hydroxyacyl-CoA dehydrogenase / enoyl-CoA hydratase / 3-hydroxybutyryl-CoA epimerase / enoyl-CoA isomerase: B0D95_03980.
